One subsystem of Gut microbiome atlas model msp_0312, a genome-scale metabolic model of Firmicutes bacterium CAG:110 (metagenomic species pangenome msp_0312): 4 reactions.
The model file names no subsystems; reactions are grouped by the subsystem or pathway that their identifiers have in BiGG, VMH, KEGG or MetaCyc, so a group may be only a fragment of its pathway.

- H2O + 3-phosphoadenylylsulfate → Phosphate + H+ + APS in the cytosol. 3'-Phospho-5'-adenylyl sulfate 3'(2')-phosphohydrolase (EC 3.1.3.7), no gene assigned.
- H2O + O2 + S → H+ + Sulfite in the cytosol. Sulfur:oxygen oxidoreductase (EC 1.13.11.18), no gene assigned.
- H2O + O2 + Sulfite → H2O2 + Sulfate + H+ in the cytosol. Sulfite:oxygen oxidoreductase (EC 1.8.3.1), no gene assigned.
- 3 NADPH + 4 H+ + Sulfite → 3 H2O + 3 NADP + H2S in the cytosol. hydrogen-sulfide:NADP+ oxidoreductase (EC 1.8.1.2, 1.8.2.2), no gene assigned.

Subsystem: Sulfur metabolism